Transport [erm, vm] in Saccharomyces cerevisiae S288C
Subsystem of Model Exported from COBRA Toolbox (hongzhonglu/yeast_GEM_multi_omics_analysis), a genome-scale metabolic model of Saccharomyces cerevisiae S288C. It holds 40 reactions.

- phosphatidate (1-16:0, 2-16:1) (s_2954) ⇌ phosphatidate (1-16:0, 2-16:1) (s_2975) in the cytoplasm. phosphatidate (1-16:0, 2-16:1) transport, ER membrane-vacuolar membrane, no gene assigned.
- phosphatidate (1-16:1, 2-16:1) (s_2956) ⇌ phosphatidate (1-16:1, 2-16:1) (s_2981) in the cytoplasm. phosphatidate (1-16:1, 2-16:1) transport, ER membrane-vacuolar membrane, no gene assigned.
- phosphatidate (1-18:0, 2-16:1) (s_2958) ⇌ phosphatidate (1-18:0, 2-16:1) (s_2985) in the cytoplasm. phosphatidate (1-18:0, 2-16:1) transport, ER membrane-vacuolar membrane, no gene assigned.
- phosphatidate (1-18:1, 2-16:1) (s_2960) ⇌ phosphatidate (1-18:1, 2-16:1) (s_2989) in the cytoplasm. phosphatidate (1-18:1, 2-16:1) transport, ER membrane-vacuolar membrane, no gene assigned.
- phosphatidate (1-16:0, 2-18:1) (s_2955) ⇌ phosphatidate (1-16:0, 2-18:1) (s_2979) in the cytoplasm. phosphatidate (1-16:0, 2-18:1) transport, ER membrane-vacuolar membrane, no gene assigned.
- phosphatidate (1-16:1, 2-18:1) (s_2957) ⇌ phosphatidate (1-16:1, 2-18:1) (s_2983) in the cytoplasm. phosphatidate (1-16:1, 2-18:1) transport, ER membrane-vacuolar membrane, no gene assigned.
- phosphatidate (1-18:0, 2-18:1) (s_2959) ⇌ phosphatidate (1-18:0, 2-18:1) (s_2987) in the cytoplasm. phosphatidate (1-18:0, 2-18:1) transport, ER membrane-vacuolar membrane, no gene assigned.
- phosphatidate (1-18:1, 2-18:1) (s_2961) ⇌ phosphatidate (1-18:1, 2-18:1) (s_2991) in the cytoplasm. phosphatidate (1-18:1, 2-18:1) transport, ER membrane-vacuolar membrane, no gene assigned.
- 1-phosphatidyl-1D-myo-inositol (1-16:0, 2-16:1) (s_3118) ⇌ 1-phosphatidyl-1D-myo-inositol (1-16:0, 2-16:1) (s_3340) in the cytoplasm. 1-phosphatidyl-1D-myo-inositol (1-16:0, 2-16:1) transport, ER membrane-vacuolar membrane, no gene assigned.
- 1-phosphatidyl-1D-myo-inositol (1-16:1, 2-16:1) (s_3119) ⇌ 1-phosphatidyl-1D-myo-inositol (1-16:1, 2-16:1) (s_3344) in the cytoplasm. 1-phosphatidyl-1D-myo-inositol (1-16:1, 2-16:1) transport, ER membrane-vacuolar membrane, no gene assigned.
- 1-phosphatidyl-1D-myo-inositol (1-18:0, 2-16:1) (s_3120) ⇌ 1-phosphatidyl-1D-myo-inositol (1-18:0, 2-16:1) (s_3346) in the cytoplasm. 1-phosphatidyl-1D-myo-inositol (1-18:0, 2-16:1) transport, ER membrane-vacuolar membrane, no gene assigned.
- 1-phosphatidyl-1D-myo-inositol (1-18:1, 2-16:1) (s_3121) ⇌ 1-phosphatidyl-1D-myo-inositol (1-18:1, 2-16:1) (s_3348) in the cytoplasm. 1-phosphatidyl-1D-myo-inositol (1-18:1, 2-16:1) transport, ER membrane-vacuolar membrane, no gene assigned.
- 1-phosphatidyl-1D-myo-inositol (1-16:0, 2-18:1) (s_3122) ⇌ 1-phosphatidyl-1D-myo-inositol (1-16:0, 2-18:1) (s_3350) in the cytoplasm. 1-phosphatidyl-1D-myo-inositol (1-16:0, 2-18:1) transport, ER membrane-vacuolar membrane, no gene assigned.
- 1-phosphatidyl-1D-myo-inositol (1-16:1, 2-18:1) (s_3123) ⇌ 1-phosphatidyl-1D-myo-inositol (1-16:1, 2-18:1) (s_3352) in the cytoplasm. 1-phosphatidyl-1D-myo-inositol (1-16:1, 2-18:1) transport, ER membrane-vacuolar membrane, no gene assigned.
- 1-phosphatidyl-1D-myo-inositol (1-18:0, 2-18:1) (s_3124) ⇌ 1-phosphatidyl-1D-myo-inositol (1-18:0, 2-18:1) (s_3354) in the cytoplasm. 1-phosphatidyl-1D-myo-inositol (1-18:0, 2-18:1) transport, ER membrane-vacuolar membrane, no gene assigned.
- 1-phosphatidyl-1D-myo-inositol (1-18:1, 2-18:1) (s_3125) ⇌ 1-phosphatidyl-1D-myo-inositol (1-18:1, 2-18:1) (s_3356) in the cytoplasm. 1-phosphatidyl-1D-myo-inositol (1-18:1, 2-18:1) transport, ER membrane-vacuolar membrane, no gene assigned.
- phosphatidyl-L-serine (1-16:0, 2-16:1) (s_3109) ⇌ phosphatidyl-L-serine (1-16:0, 2-16:1) (s_3163) in the cytoplasm. phosphatidyl-L-serine (1-16:0, 2-16:1) transport, ER membrane-vacuolar membrane, no gene assigned.
- phosphatidyl-L-serine (1-16:1, 2-16:1) (s_3110) ⇌ phosphatidyl-L-serine (1-16:1, 2-16:1) (s_3167) in the cytoplasm. phosphatidyl-L-serine (1-16:1, 2-16:1) transport, ER membrane-vacuolar membrane, no gene assigned.
- phosphatidyl-L-serine (1-18:0, 2-16:1) (s_3111) ⇌ phosphatidyl-L-serine (1-18:0, 2-16:1) (s_3169) in the cytoplasm. phosphatidyl-L-serine (1-18:0, 2-16:1) transport, ER membrane-vacuolar membrane, no gene assigned.
- phosphatidyl-L-serine (1-18:1, 2-16:1) (s_3112) ⇌ phosphatidyl-L-serine (1-18:1, 2-16:1) (s_3171) in the cytoplasm. phosphatidyl-L-serine (1-18:1, 2-16:1) transport, ER membrane-vacuolar membrane, no gene assigned.
- phosphatidyl-L-serine (1-16:0, 2-18:1) (s_3113) ⇌ phosphatidyl-L-serine (1-16:0, 2-18:1) (s_3173) in the cytoplasm. phosphatidyl-L-serine (1-16:0, 2-18:1) transport, ER membrane-vacuolar membrane, no gene assigned.
- phosphatidyl-L-serine (1-16:1, 2-18:1) (s_3114) ⇌ phosphatidyl-L-serine (1-16:1, 2-18:1) (s_3175) in the cytoplasm. phosphatidyl-L-serine (1-16:1, 2-18:1) transport, ER membrane-vacuolar membrane, no gene assigned.
- phosphatidyl-L-serine (1-18:0, 2-18:1) (s_3115) ⇌ phosphatidyl-L-serine (1-18:0, 2-18:1) (s_3177) in the cytoplasm. phosphatidyl-L-serine (1-18:0, 2-18:1) transport, ER membrane-vacuolar membrane, no gene assigned.
- phosphatidyl-L-serine (1-18:1, 2-18:1) (s_3116) ⇌ phosphatidyl-L-serine (1-18:1, 2-18:1) (s_3179) in the cytoplasm. phosphatidyl-L-serine (1-18:1, 2-18:1) transport, ER membrane-vacuolar membrane, no gene assigned.
- phosphatidylethanolamine (1-16:0, 2-16:1) (s_3166) ⇌ phosphatidylethanolamine (1-16:0, 2-16:1) (s_3181) in the cytoplasm. phosphatidylethanolamine (1-16:0, 2-16:1) transport, vacuolar membrane-ER membrane, no gene assigned.
- phosphatidylethanolamine (1-16:1, 2-16:1) (s_3168) ⇌ phosphatidylethanolamine (1-16:1, 2-16:1) (s_3185) in the cytoplasm. phosphatidylethanolamine (1-16:1, 2-16:1) transport, vacuolar membrane-ER membrane, no gene assigned.
- phosphatidylethanolamine (1-18:0, 2-16:1) (s_3170) ⇌ phosphatidylethanolamine (1-18:0, 2-16:1) (s_3187) in the cytoplasm. phosphatidylethanolamine (1-18:0, 2-16:1) transport, vacuolar membrane-ER membrane, no gene assigned.
- phosphatidylethanolamine (1-18:1, 2-16:1) (s_3172) ⇌ phosphatidylethanolamine (1-18:1, 2-16:1) (s_3189) in the cytoplasm. phosphatidylethanolamine (1-18:1, 2-16:1) transport, vacuolar membrane-ER membrane, no gene assigned.
- phosphatidylethanolamine (1-16:0, 2-18:1) (s_3174) ⇌ phosphatidylethanolamine (1-16:0, 2-18:1) (s_3191) in the cytoplasm. phosphatidylethanolamine (1-16:0, 2-18:1) transport, vacuolar membrane-ER membrane, no gene assigned.
- phosphatidylethanolamine (1-16:1, 2-18:1) (s_3176) ⇌ phosphatidylethanolamine (1-16:1, 2-18:1) (s_3193) in the cytoplasm. phosphatidylethanolamine (1-16:1, 2-18:1) transport, vacuolar membrane-ER membrane, no gene assigned.
- phosphatidylethanolamine (1-18:0, 2-18:1) (s_3178) ⇌ phosphatidylethanolamine (1-18:0, 2-18:1) (s_3195) in the cytoplasm. phosphatidylethanolamine (1-18:0, 2-18:1) transport, vacuolar membrane-ER membrane, no gene assigned.
- phosphatidylethanolamine (1-18:1, 2-18:1) (s_3180) ⇌ phosphatidylethanolamine (1-18:1, 2-18:1) (s_3197) in the cytoplasm. phosphatidylethanolamine (1-18:1, 2-18:1) transport, vacuolar membrane-ER membrane, no gene assigned.
- 1-phosphatidyl-1D-myo-inositol 3-phosphate (1-16:0, 2-16:1) (s_3392) ⇌ 1-phosphatidyl-1D-myo-inositol 3-phosphate (1-16:0, 2-16:1) (s_3560) in the cytoplasm. 1-phosphatidyl-1D-myo-inositol 3-phosphate (1-16:0, 2-16:1) transport, vacuolar membrane-ER membrane, no gene assigned.
- 1-phosphatidyl-1D-myo-inositol 3-phosphate (1-16:1, 2-16:1) (s_3393) ⇌ 1-phosphatidyl-1D-myo-inositol 3-phosphate (1-16:1, 2-16:1) (s_3561) in the cytoplasm. 1-phosphatidyl-1D-myo-inositol 3-phosphate (1-16:1, 2-16:1) transport, vacuolar membrane-ER membrane, no gene assigned.
- 1-phosphatidyl-1D-myo-inositol 3-phosphate (1-18:0, 2-16:1) (s_3394) ⇌ 1-phosphatidyl-1D-myo-inositol 3-phosphate (1-18:0, 2-16:1) (s_3562) in the cytoplasm. 1-phosphatidyl-1D-myo-inositol 3-phosphate (1-18:0, 2-16:1) transport, vacuolar membrane-ER membrane, no gene assigned.
- 1-phosphatidyl-1D-myo-inositol 3-phosphate (1-18:1, 2-16:1) (s_3395) ⇌ 1-phosphatidyl-1D-myo-inositol 3-phosphate (1-18:1, 2-16:1) (s_3563) in the cytoplasm. 1-phosphatidyl-1D-myo-inositol 3-phosphate (1-18:1, 2-16:1) transport, vacuolar membrane-ER membrane, no gene assigned.
- 1-phosphatidyl-1D-myo-inositol 3-phosphate (1-16:0, 2-18:1) (s_3396) ⇌ 1-phosphatidyl-1D-myo-inositol 3-phosphate (1-16:0, 2-18:1) (s_3564) in the cytoplasm. 1-phosphatidyl-1D-myo-inositol 3-phosphate (1-16:0, 2-18:1) transport, vacuolar membrane-ER membrane, no gene assigned.
- 1-phosphatidyl-1D-myo-inositol 3-phosphate (1-16:1, 2-18:1) (s_3397) ⇌ 1-phosphatidyl-1D-myo-inositol 3-phosphate (1-16:1, 2-18:1) (s_3565) in the cytoplasm. 1-phosphatidyl-1D-myo-inositol 3-phosphate (1-16:1, 2-18:1) transport, vacuolar membrane-ER membrane, no gene assigned.
- 1-phosphatidyl-1D-myo-inositol 3-phosphate (1-18:0, 2-18:1) (s_3398) ⇌ 1-phosphatidyl-1D-myo-inositol 3-phosphate (1-18:0, 2-18:1) (s_3566) in the cytoplasm. 1-phosphatidyl-1D-myo-inositol 3-phosphate (1-18:0, 2-18:1) transport, vacuolar membrane-ER membrane, no gene assigned.
- 1-phosphatidyl-1D-myo-inositol 3-phosphate (1-18:1, 2-18:1) (s_3399) ⇌ 1-phosphatidyl-1D-myo-inositol 3-phosphate (1-18:1, 2-18:1) (s_3567) in the cytoplasm. 1-phosphatidyl-1D-myo-inositol 3-phosphate (1-18:1, 2-18:1) transport, vacuolar membrane-ER membrane, no gene assigned.